AGORA2 Acinetobacter pittii ANC 4052: Vitamin B12 metabolism
Organism: Acinetobacter pittii ANC 4052
14 reactions and 11 genes.

1. Cobinamide adenyltransferase (CBIAT), EC 2.5.1.17
   ATP + Cobinamide + proton ⇌ Adenosyl cobinamide + triphosphate(5-)  (cytosol)
   Genes: g.31207.CDS.670
   MetaNetX MNXR81868

2. Adenosyl cobinamide kinase (ADOCBIK), EC 2.7.1.156
   Adenosyl cobinamide + ATP → Adenosyl cobinamide phosphate + ADP + proton  (cytosol)
   Genes: g.31207.CDS.2471
   MetaNetX MNXR81559

3. Adenosyl cobinamide phosphate guanyltransferase (ACBIPGT), EC 2.7.1.156
   Adenosyl cobinamide phosphate + GTP + proton → Adenosine-GDP-cobinamide + Diphosphate  (cytosol)
   Genes: 1217689.3.2439_35.peg
   MetaNetX MNXR356

4. Adenosylcobalamin 5-phosphate synthase (ADOCBLS), EC 3.1.3.73
   Adenosine-GDP-cobinamide + N1-(alpha-D-ribosyl)-5,6-dimethylbenzimidazole → Adenosylcobalamin + GMP + proton  (cytosol)
   Genes: 1217689.3.2443_37.peg
   MetaNetX MNXR81563

5. Adenosyl cobinamide kinase (GTP) (ADOCBIK2), EC 2.7.1.156
   Adenosyl cobinamide + GTP → Adenosyl cobinamide phosphate + GDP + proton  (cytosol)
   Genes: g.31207.CDS.2471
   MetaNetX MNXR85460

6. cob(II)yrinic acid a,c-diamide reductase (CYRDAR), EC 1.16.8.1
   2 Cob(II)yrinate a,c diamide + Nicotinamide adenine dinucleotide - reduced → 2 Cob(I)yrinate a,c diamide + proton + Nicotinamide adenine dinucleotide  (cytosol)
   Genes: 1217689.3.peg.303
   MetaNetX MNXR71302

7. cob(I)yrinic acid a,c-diamide adenosyltransferase (CYRDAAT), EC 2.5.1.17
   ATP + Cob(I)yrinate a,c diamide + proton → Adenosyl cobyrinate diamide + triphosphate(5-)  (cytosol)
   Genes: 1217689.3.303_31.peg
   MetaNetX MNXR82082

8. protoporphyrinogen oxidase (anaerobic) (PPPGO3), EC 1.3.3.4
   3 Fumarate + Protoporphyrinogen IX → Protoporphyrin + 3 Succinate  (cytosol)
   MetaNetX MNXR69778

9. alpha-ribazole 5-phosphate phosphatase (RZ5PP), EC 3.1.3.-
   N1-(5-Phospho-alpha-D-ribosyl)-5,6-dimethylbenzimidazole + Water → hydrogenphosphate + N1-(alpha-D-ribosyl)-5,6-dimethylbenzimidazole  (cytosol)
   Genes: g.31207.CDS.2588 or g.31207.CDS.2821
   MetaNetX MNXR4671

10. S adenosyl L methionine uroporphyrinogen III C methyltransferase (UPP3MT3)
   S-Adenosyl-L-methionine + Uroporphyrinogen III ⇌ S-Adenosyl-L-homocysteine + proton + Precorrin 1  (cytosol)
   Genes: g.31207.CDS.701
   MetaNetX MNXR5475

11. S adenosyl L methionine precorrin 1 C methyltransferase (P1CM)
   S-Adenosyl-L-methionine + Precorrin 1 ⇌ S-Adenosyl-L-homocysteine + dihydrosirohydrochlorin  (cytosol)
   Genes: g.31207.CDS.701
   MetaNetX MNXR6043

12. sirohydrochlorin cobaltochelatase (SHCHCC), EC 4.99.1.3
   Co2+ + dihydrosirohydrochlorin → cobalt-precorrin 2 + 3 proton  (cytosol)
   Genes: 1217689.3.peg.135
   MetaNetX MNXR82402

13. sirohydrochlorin dehydrogenase (NAD) (SHCHD2), EC 1.3.1.76, 2.1.1.107
   dihydrosirohydrochlorin + Nicotinamide adenine dinucleotide → proton + Nicotinamide adenine dinucleotide - reduced + sirohydrochlorin  (cytosol)
   Genes: 1217689.3.135_1_2.peg or 1217689.3.135_1_2.peg
   MetaNetX MNXR69898

14. sirohydrochlorin ferrochelatase (SHCHF), EC 2.1.1.107, 1.3.1.76, 4.99.1.4
   Fe2+ + sirohydrochlorin → 3 proton + Siroheme  (cytosol)
   Genes: g.31207.CDS.701
   MetaNetX MNXR69900